Zeatin biosynthesis in an organism or community that the file does not name
Subsystem of Pseudomonas_SEED_model (gregmedlock/psy_recon), a genome-scale metabolic model of an organism or community that the file does not name. It holds 3 reactions and 2 genes.
The model file names no subsystems; reactions are grouped by the subsystem or pathway that their identifiers have in BiGG, VMH, KEGG or MetaCyc, so a group may be only a fragment of its pathway.

reaction | equation | compartment | EC | gene rule | PMID
UDP-D-xylose:zeatin O-beta-D-xylosyltransferase | UDP-xylose + Zeatin ⇌ UDP + O-beta-D-Xyloxylzeatin | cytosol_0 | 2.4.2.40 | AAO56981.1 | -
2-Isopentenyl-diphosphate:ATP delta2-isopentenyltransferase | ATP + DMAPP ⇌ PPi + H+ + Isopentenyl-ATP | cytosol_0 | 2.5.1.-, 2.5.1.112 | AAO57944.1 | -
2-Isopentenyl-diphosphate:ADP delta2-isopentenyltransferase | ADP + DMAPP ⇌ PPi + H+ + Isopentenyl-ADP | cytosol_0 | 2.5.1.-, 2.5.1.112 | AAO57944.1 | -